A KEGG organism pathway
Organism: Pseudomonas sp. HS6 (Prokaryotes > Bacteria > other Gammaproteobacteria > Pseudomonas)
Derived from the reference map by orthology, which does not show that the pathway is active here.

[Genes]
- nth (JJN09_13640): endonuclease III [K10773; EC 3.2.2.-, 4.2.99.18]
- ung (JJN09_00615): uracil-DNA glycosylase [K03648; EC 3.2.2.27]
- mutY (JJN09_25305): A/G-specific adenine glycosylase [K03575; EC 3.2.2.31]
- JJN09_22610: DNA-3-methyladenine glycosylase [K03652; EC 3.2.2.21]
- mutM (JJN09_21360): bifunctional DNA-formamidopyrimidine glycosylase/DNA-(apurinic or apyrimidinic site) lyase [K10563; EC 3.2.2.23, 4.2.99.18]
- JJN09_14295: DNA-3-methyladenine glycosylase 2 family protein [K01247; EC 3.2.2.21]
- tag (JJN09_25975): DNA-3-methyladenine glycosylase I [K01246; EC 3.2.2.20]
- mug (JJN09_07130): G/U mismatch-specific DNA glycosylase [K03649; EC 3.2.2.28]
- xthA (JJN09_09305): exodeoxyribonuclease III [K01142; EC 3.1.11.2]
- crc (JJN09_19300): catabolite repression control protein Crc [K01142; EC 3.1.11.2]
- polA (JJN09_26220): DNA polymerase I [K02335; EC 2.7.7.7]
- recJ (JJN09_02170): single-stranded-DNA-specific exonuclease RecJ [K07462; EC 3.1.-.-]
- ligB (JJN09_20955): NAD-dependent DNA ligase LigB [K01972; EC 6.5.1.2]
- ligA (JJN09_27115): NAD-dependent DNA ligase LigA [K01972; EC 6.5.1.2]

Name of this pathway: Base excision repair - Pseudomonas sp. HS6
KEGG pathway pshs03410
Class: Genetic Information Processing > Replication and repair
